ubiquinol-8 biosynthesis (eukaryotic) in Veillonellaceae bacterium DNF00626
Subsystem of 1588754.0 (lanl/friendlyNets), a genome-scale metabolic model of Veillonellaceae bacterium DNF00626. It holds 3 reactions.
The model file names no subsystems; reactions are grouped by the subsystem or pathway that their identifiers have in BiGG, VMH, KEGG or MetaCyc, so a group may be only a fragment of its pathway.

1. RXN-9277 (rxn25474_c0), EC 1.14.13.-
   NADPH + O2 + H+ + 3-Octaprenyl-4-hydroxybenzoate -> 3,4-dihydroxy-5-all-trans-octaprenylbenzoate + H2O + NADP  (cytosol)

2. 3-octaprenyl-4,5-dihydroxybenzoate methyltransferase (rxn22114_c0), EC 2.1.1.114
   S-Adenosyl-L-methionine + 3,4-dihydroxy-5-all-trans-octaprenylbenzoate -> S-Adenosyl-homocysteine + H+ + 3-(3,7,11,15,19,23-octamethyltetracosa-2,6,10,14,18,22-hexaenyl) -4-hydroxy-5-methoxy-benzoic acid  (cytosol)

3. RXN-9283 (rxn25479_c0), EC 4.1.1.-
   3-(3,7,11,15,19,23-octamethyltetracosa-2,6,10,14,18,22-hexaenyl) -4-hydroxy-5-methoxy-benzoic acid + H+ -> CO2 + 2-Octaprenyl-6-methoxyphenol  (cytosol)